One subsystem of EMBL GEMs Actinomyces cardiffensis F0333, a genome-scale metabolic model of Actinomyces cardiffensis F0333: 15 reactions and 11 genes.
The model file names no subsystems; reactions are grouped by the subsystem or pathway that their identifiers have in BiGG, VMH, KEGG or MetaCyc, so a group may be only a fragment of its pathway.

1. Acetolactate synthase, EC 2.2.1.6
   H+ + 2 Pyruvate → (S)-2-Acetolactate + CO2  (cytosol)
   Genes: ilvN [WP_005964579_1] and FFA61_RS05935 [WP_005964582_1]

2. Ketol-acid reductoisomerase (2,3-dihydroxy-3-methylbutanoate), EC 1.1.1.86
   (R)-2,3-Dihydroxy-3-methylbutanoate + NADP+ ⇌ (S)-2-Acetolactate + H+ + NADPH  (cytosol)
   Genes: ilvC [WP_040314188_1]

3. Dihydroxy-acid dehydratase (2,3-dihydroxy-3-methylbutanoate), EC 4.2.1.9
   (R)-2,3-Dihydroxy-3-methylbutanoate → 3-Methyl-2-oxobutanoate + H2O  (cytosol)
   Genes: ilvD [WP_040314186_1]

4. 2-isopropylmalate synthase, EC 2.3.3.13
   3-Methyl-2-oxobutanoate + Acetyl-CoA + H2O → 3-Carboxy-3-hydroxy-4-methylpentanoate + CoA + H+  (cytosol)
   Genes: leuA [WP_005961865_1] or cimA [WP_005964561_1]

5. 2-isopropylmalate hydratase, EC 4.2.1.33
   2-Isopropylmaleate + H2O ⇌ 3-Carboxy-3-hydroxy-4-methylpentanoate  (cytosol)
   Genes: leuD [WP_005964506_1] and leuC [WP_005964509_1]

6. Valine transaminase, EC 2.6.1.6
   2-Oxoglutarate + L-Valine ⇌ 3-Methyl-2-oxobutanoate + L-Glutamate  (cytosol)
   Genes: FFA61_RS05915 [WP_005964567_1]

7. Isoleucine transaminase, EC 2.6.1.42
   2-Oxoglutarate + L-Isoleucine ⇌ (S)-3-Methyl-2-oxopentanoate + L-Glutamate  (cytosol)
   Genes: FFA61_RS05915 [WP_005964567_1]

8. Leucine transaminase, EC 2.6.1.67
   2-Oxoglutarate + L-Leucine ⇌ 4-Methyl-2-oxopentanoate + L-Glutamate  (cytosol)
   Genes: FFA61_RS05915 [WP_005964567_1]

9. 3-isopropylmalate dehydrogenase, EC 1.1.1.85
   3-Carboxy-2-hydroxy-4-methylpentanoate + NAD+ → 3-Carboxy-4-methyl-2-oxopentanoate + H+ + NADH  (cytosol)
   Genes: FFA61_RS05920 [WP_005964570_1]

10. 2-Oxo-4-methyl-3-carboxypentanoate decarboxylation, EC 1.1.1.85
   3-Carboxy-4-methyl-2-oxopentanoate + H+ → 4-Methyl-2-oxopentanoate + CO2  (cytosol)
   Genes: none (spontaneous)

11. 3-isopropylmalate dehydratase, EC 4.2.1.33
   3-Carboxy-2-hydroxy-4-methylpentanoate ⇌ 2-Isopropylmaleate + H2O  (cytosol)
   Genes: leuD [WP_005964506_1] and leuC [WP_005964509_1]

12. L-threonine deaminase, EC 4.3.1.19
   L-Threonine → 2-Oxobutanoate + Ammonium  (cytosol)
   Genes: WP_005964200.1

13. 2-aceto-2-hydroxybutanoate synthase, EC 2.2.1.6
   2-Oxobutanoate + H+ + Pyruvate → (S)-2-Aceto-2-hydroxybutanoate + CO2  (cytosol)

14. Ketol-acid reductoisomerase (2-Acetolactate), EC 1.1.1.86
   (S)-2-Aceto-2-hydroxybutanoate + H+ + NADPH ⇌ (R)-2,3-Dihydroxy-3-methylpentanoate + NADP+  (cytosol)
   Genes: ilvC [WP_040314188_1]

15. Dihydroxy-acid dehydratase (2,3-dihydroxy-3-methylpentanoate), EC 4.2.1.9
   (R)-2,3-Dihydroxy-3-methylpentanoate → (S)-3-Methyl-2-oxopentanoate + H2O  (cytosol)
   Genes: ilvD [WP_040314186_1]

Subsystem: Valine, leucine, and isoleucine metabolism